Benzoate degradation in Klebsiella pneumoniae subsp pneumoniae KpQ3
Subsystem of AGORA2 Klebsiella pneumoniae subsp pneumoniae KpQ3, a genome-scale metabolic model of Klebsiella pneumoniae subsp pneumoniae KpQ3, version 2.01. It holds 19 reactions and 27 genes.
Reactions are grouped by the subsystem they have in other AGORA2 strains.

1. 2-Oxo-2,5-dihydrofuran-5-acetate delta3-delat2-isomerase (25K5O2AI), EC 5.3.3.4
   Muconolactone ⇌ 5-Oxo-4,5-dihydrofuran-2-acetate  (cytoplasm)
   Genes: B819_RS12380

2. 3-oxoadipate enol-lactone hydrolase (OXOAEL), EC 3.1.1.24
   5-Oxo-4,5-dihydrofuran-2-acetate + Water → 3-Oxoadipate + proton  (cytoplasm)
   Genes: B819_RS10740

3. 4-oxalocrotonate tautomerase (2HMCOXT), EC 5.3.2.6
   2-Hydroxymuconate ⇌ 4-Oxalocrotonate  (cytoplasm)
   Genes: WP_004189590.1 or B819_RS15285

4. protocatechuate 3,4-dioxygenase (34DCCBR), EC 1.13.11.3
   Protocatechuate + O2 → 3-Carboxy-cis,cis-muconate + 2 proton  (cytoplasm)
   Genes: B819_RS12745 or B819_RS12740

5. 2-Carboxy-2,5-dihydro-5-oxofuran-2-acetate lyase (decyclizing) (PCAB), EC 5.5.1.2
   2-Carboxy-2,5-dihydro-5-oxofuran-2-acetate ⇌ 3-Carboxy-cis,cis-muconate + proton  (cytoplasm)
   Genes: B819_RS10735 or WP_004190325.1

6. benzoate 1,2-dioxygenase (BZ12DOX), EC 1.14.12.10
   benzoate + proton + Nicotinamide adenine dinucleotide - reduced + O2 → cis-1,2-dihydroxycyclohexa-3,5-diene-1-carboxylate + Nicotinamide adenine dinucleotide  (cytoplasm)
   Genes: B819_RS12365 or B819_RS12370 or WP_004151769.1

7. 1,2-dihydrodihydroxybenzoate dehydrogenase (BZDIOLDH), EC 1.3.1.25
   cis-1,2-dihydroxycyclohexa-3,5-diene-1-carboxylate + Nicotinamide adenine dinucleotide → Catechol + Carbon dioxide + proton + Nicotinamide adenine dinucleotide - reduced  (cytoplasm)
   Genes: B819_RS12355 or WP_023307436.1

8. catechol 1,2-dioxygenase (CATDOX), EC 1.13.11.1
   Catechol + O2 → cis,cis-Muconate + proton  (cytoplasm)
   Genes: WP_004175986.1 or B819_RS12375 or B819_RS12375 or WP_004175986.1

9. muconate cycloisomerase (MUCCYCI), EC 5.5.1.1
   cis,cis-Muconate + proton ⇌ mucolactone  (cytoplasm)
   Genes: WP_004151233.1 or B819_RS12385

10. Benzoate 1,2-dioxygenase, NADP (BZ12DOXy), EC 1.14.12.10
   benzoate + proton + Nicotinamide adenine dinucleotide phosphate - reduced + O2 → cis-1,2-dihydroxycyclohexa-3,5-diene-1-carboxylate + Nicotinamide adenine dinucleotide phosphate  (cytoplasm)
   Genes: B819_RS12365 or B819_RS12370 or WP_004151769.1

11. benzoate 1,2-dioxygenase (BZDOG)
   proton + Nicotinamide adenine dinucleotide - reduced + O2 + Toluate → cis-1,2-Dihydroxy-4-methylcyclohexa-3,5-diene-1-carboxylate + Nicotinamide adenine dinucleotide  (cytoplasm)
   Genes: B819_RS08250

12. benzoylformate carboxy-lyase (BZLFCL)
   Benzoylformate + proton ⇌ Benzaldehyde + Carbon dioxide  (cytoplasm)
   Genes: B819_RS08260

13. benzoate,NADH:oxygen oxidoreductase (1,2-hydroxylating) (BZOR)
   benzoate + proton + Nicotinamide adenine dinucleotide - reduced + O2 → 1,2-Dihydroxycyclohexa-3,5-diene-1-carboxylate + Nicotinamide adenine dinucleotide  (cytoplasm)
   Genes: WP_004151769.1

14. benzoate 1,2-dioxygenase (BZT12DOG)
   proton + m-toluate + Nicotinamide adenine dinucleotide - reduced + O2 → 1,6-Dihydroxy-5-methylcyclohexa-2,4-dienecarboxylate + Nicotinamide adenine dinucleotide  (cytoplasm)
   Genes: B819_RS08250

15. 4-Carboxy-2-hydroxymuconate semialdehyde Hydrolase (CHMSAH)
   4-Carboxy-2-hydroxymuconate semialdehyde + Water ⇌ 4-Carboxy-2-oxo-4-pentenoate + Formate + proton  (cytoplasm)
   Genes: B819_RS18635

16. 4-carboxymuconolactone decarboxylase (CMLDC), EC 4.1.1.44
   2-Carboxy-2,5-dihydro-5-oxofuran-2-acetate + proton → 5-Oxo-4,5-dihydrofuran-2-acetate + Carbon dioxide  (cytoplasm)
   Genes: WP_004143067.1 or WP_029503249.1 or B819_RS23795 or B819_RS11265 or WP_002882947.1 or B819_RS10745 or B819_RS19225

17. catechol:oxygen 1,2-oxidoreductase (CTCHLOOR)
   3-Chlorocatechol + O2 ⇌ 2-Chloro-cis,cis-muconate + 2 proton  (cytoplasm)
   Genes: WP_004175986.1 or B819_RS12375

18. catechol:oxygen 1,2-oxidoreductase (CTCHLOR)
   O2 + 3,4,6-Trichlorocatechol ⇌ 2 proton + 2,3,5-Trichloro-cis,cis-muconate  (cytoplasm)
   Genes: B819_RS12375 or WP_004175986.1

19. catechol 1,2-dioxygenase (CTCLDO)
   4-Chlorocatechol + O2 ⇌ 3-Chloro-cis,cis-muconate + 2 proton  (cytoplasm)
   Genes: WP_004175986.1 or B819_RS12375